Metabolic pathways - Dickeya ananatis (part 7 of 8)
KEGG pathway dad01100
Organism: Dickeya ananatis (Prokaryotes > Bacteria > Enterobacteria > Dickeya)
The steps and any description are KEGG's general ones. This genome's genes are matched to them by orthology.
Only part of this genome's gene assignments is listed here.

[Further reactions]
- 3D-3,5/4-Trihydroxycyclohexane-1,2-dione <=> 5-Deoxy-D-glucuronate. 3D-3,5/4-Trihydroxycyclohexane-1,2-dione + H2O <=> 5-Deoxy-D-glucuronate (R08603, EC 3.7.1.22). Catalysed by 3D-(3,5/4)-trihydroxycyclohexane-1,2-dione acylhydrolase (decyclizing): iolD (V6C41_11795).
- 5-Deoxy-D-glucuronate <=> 2-Deoxy-5-keto-D-gluconic acid (R08503, EC 5.3.1.30). Catalysed by 5-deoxy-glucuronate isomerase: iolB (V6C41_11845).
- Menaquinone <=> Menaquinol. Menaquinone + H+ + NADH <=> Menaquinol + NAD+ (R02964, EC 1.6.5.2). Catalysed by NAD(P)H dehydrogenase (quinone): V6C41_01700; NAD(P)H dehydrogenase (quinone): V6C41_16525; NAD(P)H dehydrogenase (quinone): V6C41_18620.
- 2-Polyprenyl-6-methoxyphenol <=> 2-Polyprenyl-6-methoxy-1,4-benzoquinone. 2-Polyprenyl-6-methoxyphenol + Oxygen <=> 2-Polyprenyl-6-methoxy-1,4-benzoquinone + H2O (R08773, EC 1.14.13.-). Catalysed by 2-octaprenyl-6-methoxyphenol hydroxylase: ubiH.
- 2-Polyprenyl-6-methoxy-1,4-benzoquinone <=> 2-Polyprenyl-3-methyl-6-methoxy-1,4-benzoquinone. 2-Polyprenyl-6-methoxy-1,4-benzoquinone + S-Adenosyl-L-methionine <=> 2-Polyprenyl-3-methyl-6-methoxy-1,4-benzoquinone + S-Adenosyl-L-homocysteine (R08774). Catalysed by demethylmenaquinone methyltransferase / 2-methoxy-6-polyprenyl-1,4-benzoquinol methylase: ubiE.
- 2-Polyprenyl-3-methyl-6-methoxy-1,4-benzoquinone <=> 2-Polyprenyl-3-methyl-5-hydroxy-6-methoxy-1,4-benzoquinone. 2-Polyprenyl-3-methyl-6-methoxy-1,4-benzoquinone + Reduced acceptor + Oxygen <=> 2-Polyprenyl-3-methyl-5-hydroxy-6-methoxy-1,4-benzoquinone + Acceptor + H2O (R08775, EC 1.14.13.-). Catalysed by 3-demethoxyubiquinol 3-hydroxylase: ubiF.
- Links Ubiquinol and Ubiquinone. 2 Ubiquinol + Oxygen + 4 H+ <=> 2 Ubiquinone + 2 H2O + 4 H+ (R11325, EC 7.1.1.7). Catalysed by cytochrome bd ubiquinol oxidase subunit I: cydA (V6C41_14235), V6C41_16615; cytochrome bd ubiquinol oxidase subunit II: cydB (V6C41_14240).
- Links Ubiquinol and Ubiquinone. 2 Ubiquinol + Oxygen + 8 H+ <=> 2 Ubiquinone + 2 H2O + 8 H+ (R11335, EC 7.1.1.3). Catalysed by cytochrome o ubiquinol oxidase subunit II: cyoA (V6C41_13375); cytochrome o ubiquinol oxidase subunit I: cyoB (V6C41_13370).
- meso-2,6-Diaminoheptanedioate <=> UDP-N-acetylmuramoyl-L-alanyl-gamma-D-glutamyl-meso-2,6-diaminopimelate. ATP + UDP-N-acetylmuramoyl-L-alanyl-D-glutamate + meso-2,6-Diaminoheptanedioate <=> ADP + Orthophosphate + UDP-N-acetylmuramoyl-L-alanyl-gamma-D-glutamyl-meso-2,6-diaminopimelate (R02788, EC 6.3.2.13). Catalysed by UDP-N-acetylmuramoyl-L-alanyl-D-glutamate--2,6-diaminopimelate ligase: murE (V6C41_04660).
- UDP-N-acetylmuramoyl-L-alanyl-gamma-D-glutamyl-meso-2,6-diaminopimelate <=> UDP-N-acetylmuramoyl-L-alanyl-D-glutamyl-6-carboxy-L-lysyl-D-alanyl-D-alanine. ATP + UDP-N-acetylmuramoyl-L-alanyl-gamma-D-glutamyl-meso-2,6-diaminopimelate + D-Alanyl-D-alanine <=> ADP + Orthophosphate + UDP-N-acetylmuramoyl-L-alanyl-D-glutamyl-6-carboxy-L-lysyl-D-alanyl-D-alanine (R04617, EC 6.3.2.10). Catalysed by UDP-N-acetylmuramoyl-tripeptide--D-alanyl-D-alanine ligase: murF (V6C41_04655).
- UDP-N-acetylmuramoyl-L-alanyl-D-glutamyl-6-carboxy-L-lysyl-D-alanyl-D-alanine <=> Undecaprenyl-diphospho-N-acetylmuramoyl-L-alanyl-D-glutamyl-meso-2,6-diaminopimeloyl-D-alanyl-D-alanine. UDP-N-acetylmuramoyl-L-alanyl-D-glutamyl-6-carboxy-L-lysyl-D-alanyl-D-alanine + di-trans,poly-cis-Undecaprenyl phosphate <=> UMP + Undecaprenyl-diphospho-N-acetylmuramoyl-L-alanyl-D-glutamyl-meso-2,6-diaminopimeloyl-D-alanyl-D-alanine (R05630, EC 2.7.8.13). Catalysed by phospho-N-acetylmuramoyl-pentapeptide-transferase: mraY (V6C41_04650).
- Undecaprenyl-diphospho-N-acetylmuramoyl-L-alanyl-D-glutamyl-meso-2,6-diaminopimeloyl-D-alanyl-D-alanine <=> Undecaprenyl-diphospho-N-acetylmuramoyl-(N-acetylglucosamine)-L-alanyl-D-glutamyl-meso-2,6-diaminopimeloyl-D-alanyl-D-alanine. Undecaprenyl-diphospho-N-acetylmuramoyl-L-alanyl-D-glutamyl-meso-2,6-diaminopimeloyl-D-alanyl-D-alanine + UDP-N-acetyl-alpha-D-glucosamine <=> Undecaprenyl-diphospho-N-acetylmuramoyl-(N-acetylglucosamine)-L-alanyl-D-glutamyl-meso-2,6-diaminopimeloyl-D-alanyl-D-alanine + UDP (R05032, EC 2.4.1.227). Catalysed by UDP-N-acetylglucosamine--N-acetylmuramyl-(pentapeptide) pyrophosphoryl-undecaprenol N-acetylglucosamine transferase: murG (V6C41_04635).
- UDP-glucose <=> D-Glucose 1-phosphate. UDP-glucose + H2O <=> UMP + D-Glucose 1-phosphate (R00287, EC 3.6.1.9). Catalysed by nucleoside triphosphate diphosphatase: mazG.
- Sucrose <=> D-Glucose + D-Fructose. Sucrose + H2O <=> D-Fructose + D-Glucose (R00801, EC 3.2.1.20, 3.2.1.26). Catalysed by alpha-glucosidase: V6C41_20920; beta-fructofuranosidase: V6C41_10105.
- Cellobiose <=> D-Glucose. Cellobiose + H2O <=> 2 D-Glucose (R00306, EC 3.2.1.21). Catalysed by beta-glucosidase: V6C41_12545, V6C41_16570, bglX.
- Cellulose <=> Cellodextrin. Cellulose + H2O <=> Cellulose + Cellodextrin (R11307, EC 3.2.1.4). Catalysed by endoglucanase: V6C41_00240.
- Cellodextrin <=> Cellobiose. Cellodextrin + (n-2) H2O <=> (n-2) D-Glucose + Cellobiose (R02887, EC 3.2.1.21). Catalysed by beta-glucosidase: V6C41_12545, V6C41_16570, bglX.
- Cellodextrin <=> Cellobiose (R11308, EC 3.2.1.4). Catalysed by endoglucanase: V6C41_00240.
- beta-D-Glucoside <=> D-Glucose. beta-D-Glucoside + H2O <=> D-Glucose + ROH (R03527, EC 3.2.1.21). Catalysed by beta-glucosidase: V6C41_12545, V6C41_16570, bglX.
- D-Glucarate <=> 5-Dehydro-4-deoxy-D-glucarate. D-Glucarate <=> 5-Dehydro-4-deoxy-D-glucarate + H2O (R02752, EC 4.2.1.40). Catalysed by glucarate dehydratase: gudD (V6C41_03450).
- 5-Dehydro-4-deoxy-D-glucarate <=> 2-Hydroxy-3-oxopropanoate. 5-Dehydro-4-deoxy-D-glucarate <=> Pyruvate + 2-Hydroxy-3-oxopropanoate (R02754, EC 4.1.2.20). Catalysed by 2-dehydro-3-deoxyglucarate aldolase: garL.
- D-Glucarate <=> 2-Dehydro-3-deoxy-D-glucarate. D-Glucarate <=> 2-Dehydro-3-deoxy-D-glucarate + H2O (R08056, EC 4.2.1.40). Catalysed by glucarate dehydratase: gudD.
- L-Xylulose <=> L-Xylulose 1-phosphate. ATP + L-Xylulose <=> ADP + L-Xylulose 1-phosphate (R01902, EC 2.7.1.5). Catalysed by rhamnulokinase: rhaB (V6C41_10595).
- L-Xylulose 1-phosphate <=> Glycolaldehyde. L-Xylulose 1-phosphate <=> Glycerone phosphate + Glycolaldehyde (R01785, EC 4.1.2.19). Catalysed by rhamnulose-1-phosphate aldolase: rhaD (V6C41_10585).
- L-Arabinose <=> L-Ribulose (R01761, EC 5.3.1.4). Catalysed by L-arabinose isomerase: araA (V6C41_18415).
- O-Succinyl-L-homoserine <=> 2-Oxobutanoate. O-Succinyl-L-homoserine + H2O <=> 2-Oxobutanoate + Succinate + Ammonia (R00999, EC 2.5.1.48). Catalysed by cystathionine gamma-synthase: metB.
- O-Succinyl-L-homoserine <=> L-Homocysteine. O-Succinyl-L-homoserine + Hydrogen sulfide <=> L-Homocysteine + Succinate (R01288, EC 2.5.1.48). Catalysed by cystathionine gamma-synthase: metB.
- 3-Indoleacetonitrile <=> Indole-3-acetate. 3-Indoleacetonitrile + 2 H2O <=> Indole-3-acetate + Ammonia (R03093, EC 3.5.5.1). Catalysed by nitrilase: V6C41_12560.
- 3-Hydroxyanthranilate <=> Cinnavalininate. 2 3-Hydroxyanthranilate + 4 Oxygen <=> Cinnavalininate + 2 Superoxide + 2 Hydrogen peroxide + 2 H+ (R02670, EC 1.11.1.21, 1.11.1.6). Catalysed by catalase: katB (V6C41_02675); catalase-peroxidase: katG.
- Nicotinate D-ribonucleotide <=> Nicotinate. Nicotinate D-ribonucleotide + Diphosphate + ADP + Orthophosphate <=> Nicotinate + 5-Phospho-alpha-D-ribose 1-diphosphate + ATP + H2O + H+ (R01724, EC 6.3.4.21). Catalysed by nicotinate phosphoribosyltransferase: pncB (V6C41_20790).
- Nicotinate <=> Nicotinamide. Nicotinamide + H2O <=> Nicotinate + Ammonia (R01268, EC 3.5.1.19). Catalysed by nicotinamidase/pyrazinamidase: pncA (V6C41_18110).
- Nicotinate D-ribonucleotide <=> Deamino-NAD+. Deamino-NAD+ + H2O <=> AMP + Nicotinate D-ribonucleotide (R03004, EC 3.6.1.9). Catalysed by nucleoside triphosphate diphosphatase: mazG.
- Nicotinate D-ribonucleotide <=> Nicotinate D-ribonucleoside. Nicotinate D-ribonucleotide + H2O <=> Nicotinate D-ribonucleoside + Orthophosphate (R03346, EC 3.1.3.5). Catalysed by 5'-nucleotidase / UDP-sugar diphosphatase: ushA.
- Nicotinate D-ribonucleoside <=> Nicotinate. Nicotinate D-ribonucleoside + Orthophosphate <=> Nicotinate + alpha-D-Ribose 1-phosphate + H+ (R02295, EC 2.4.2.1). Catalysed by purine-nucleoside phosphorylase: deoD.
- NAD+ <=> NADP+. ATP + NAD+ <=> ADP + NADP+ (R00104, EC 2.7.1.23). Catalysed by NAD+ kinase: nadK (V6C41_11960).
- NAD+ <=> NADP+. NADPH + NAD+ <=> NADP+ + NADH (R00112, EC 1.6.1.1). Catalysed by NAD(P) transhydrogenase: sthA (V6C41_06840).
- NAD+ <=> Nicotinamide. NAD+ + Histone N6-acetyl-L-lysine + H2O <=> Nicotinamide + Histone-L-lysine + O-Acetyl-ADP-ribose + H+ (R10633, EC 2.3.1.286). Catalysed by NAD-dependent protein deacetylase/lipoamidase: cobB (V6C41_20875).
- NAD+ <=> Nicotinamide. NAD+ + Protein N6-acetyl-L-lysine + H2O <=> Nicotinamide + Protein lysine + O-Acetyl-ADP-ribose + H+ (R10634, EC 2.3.1.286). Catalysed by NAD-dependent protein deacetylase/lipoamidase: cobB.
- NAD+ <=> NADP+. NADPH + NAD+ + H+ <=> NADP+ + NADH + H+ (R13176, EC 7.1.1.1). Catalysed by proton-translocating NAD(P)+ transhydrogenase subunit alpha: pntA (V6C41_18780); proton-translocating NAD(P)+ transhydrogenase subunit beta: pntB (V6C41_18775).
- dGDP <=> dGTP. dGTP + Pyruvate <=> dGDP + Phosphoenolpyruvate (R01858, EC 2.7.1.40). Catalysed by pyruvate kinase: pyk, pykF.
- dGDP <=> dGMP. ATP + dGMP <=> ADP + dGDP (R02090, EC 2.7.4.8). Catalysed by guanylate kinase: gmk.
- dCDP <=> dCMP. ATP + dCMP <=> ADP + dCDP (R01665, EC 2.7.4.25). Catalysed by CMP/dCMP kinase: cmk.
- 2-(alpha-D-Mannosyl)-3-phosphoglycerate <=> 2-O-(alpha-D-Mannosyl)-D-glycerate. 2-(alpha-D-Mannosyl)-3-phosphoglycerate + H2O <=> 2-O-(alpha-D-Mannosyl)-D-glycerate + Orthophosphate (R05790, EC 3.1.3.70). Catalysed by mannosyl-3-phosphoglycerate phosphatase: V6C41_18530.
- L-Alanine <=> D-Alanine (R00401, EC 5.1.1.1). Catalysed by alanine racemase: alr (V6C41_04195).
- Formate <=> CO2. Formate + NAD+ <=> H+ + CO2 + NADH (R00519, EC 1.17.1.9). Catalysed by formate dehydrogenase major subunit: fdnG (V6C41_00455); formate dehydrogenase iron-sulfur subunit: fdxH (V6C41_00450); formate dehydrogenase subunit gamma: fdoI (V6C41_00445).
- Formate <=> Oxalate. Oxalate <=> Formate + CO2 (R00522, EC 4.1.1.2). Catalysed by oxalate decarboxylase: V6C41_05980.
- L-Citrulline <=> L-Arginine. L-Arginine + H2O <=> L-Citrulline + Ammonia (R00552, EC 3.5.3.6). Catalysed by arginine deiminase: arcA (V6C41_10315).
- D-Arginine <=> 5-Guanidino-2-oxopentanoate. D-Arginine + 2-Oxo acid <=> 5-Guanidino-2-oxopentanoate + D-Amino acid (R02924, EC 2.6.1.21). Catalysed by D-alanine transaminase: V6C41_01070, V6C41_14810.
- Indole <=> L-Tryptophan. L-Tryptophan + H2O <=> Indole + Pyruvate + Ammonia (R00673, EC 4.1.99.1). Catalysed by tryptophanase: tnaA (V6C41_04740).
- Indole <=> L-Tryptophan. L-Serine + Indole <=> L-Tryptophan + H2O (R00674, EC 4.2.1.20). Catalysed by tryptophan synthase alpha chain: trpA; tryptophan synthase beta chain: trpB.
- 3-Dehydroshikimate <=> Shikimate. Shikimate + NAD+ <=> 3-Dehydroshikimate + NADH + H+ (R06847, EC 1.1.1.282). Catalysed by quinate/shikimate dehydrogenase: ydiB.
- Pyridoxal phosphate <=> Pyridoxamine phosphate. Pyridoxamine phosphate + H2O + Oxygen <=> Pyridoxal phosphate + Ammonia + Hydrogen peroxide (R00277, EC 1.4.3.5). Catalysed by pyridoxamine 5'-phosphate oxidase: pdxH.
- Pyridoxamine phosphate <=> Pyridoxamine. ATP + Pyridoxamine <=> ADP + Pyridoxamine phosphate (R02493, EC 2.7.1.35). Catalysed by pyridoxine kinase: pdxY.
- D-Gluconic acid <=> 6-Phospho-D-gluconate. ATP + D-Gluconic acid <=> ADP + 6-Phospho-D-gluconate (R01737, EC 2.7.1.12). Catalysed by gluconokinase: V6C41_06385.
- 2-Dehydro-3-deoxy-D-gluconate <=> (4S)-4,6-Dihydroxy-2,5-dioxohexanoate. 2-Dehydro-3-deoxy-D-gluconate + NAD+ <=> (4S)-4,6-Dihydroxy-2,5-dioxohexanoate + NADH + H+ (R01542, EC 1.1.1.127). Catalysed by 2-dehydro-3-deoxy-D-gluconate 5-dehydrogenase: kduD (V6C41_19165).
- O-Phospho-L-serine <=> L-Cysteine. O-Phospho-L-serine + Hydrogen sulfide <=> L-Cysteine + Orthophosphate (R07274, EC 2.5.1.47). Catalysed by cysteine synthase: cysK.
- Thiamine <=> Thiamin monophosphate. ATP + Thiamine <=> ADP + Thiamin monophosphate (R02134, EC 2.7.1.89). Catalysed by thiamine kinase: V6C41_20955.
- Thymine <=> Thymidine. Thymidine + Orthophosphate <=> Thymine + 2-Deoxy-D-ribose 1-phosphate (R01570, EC 2.4.2.2, 2.4.2.4). Catalysed by thymidine phosphorylase: deoA (V6C41_11375); purine/pyrimidine-nucleoside phosphorylase: ppnP.
- Thymidine <=> dTMP. ATP + Thymidine <=> ADP + dTMP (R01567, EC 2.7.1.21). Catalysed by thymidine kinase: V6C41_18185.
- dTTP <=> dTMP. dTTP + H2O <=> dTMP + Diphosphate (R11323, EC 3.6.1.9). Catalysed by nucleoside triphosphate diphosphatase: mazG.
- dTMP <=> Thymine. dTMP + H2O <=> Thymine + 2-Deoxy-D-ribose 1-phosphate (R12956, EC 3.2.2.10). Catalysed by pyrimidine/purine-5'-nucleotide nucleosidase: ppnN.
- Thymidine <=> dTMP. dTMP + H2O <=> Thymidine + Orthophosphate (R01569, EC 3.1.3.5, 3.1.3.89). Catalysed by 5'-nucleotidase: V6C41_04140; 5'-deoxynucleotidase: yfbR; 5'-nucleotidase / UDP-sugar diphosphatase: ushA.
- 7,8-Diaminononanoate <=> 8-Amino-7-(carboxyamino)nonanoate. 7,8-Diaminononanoate + CO2 <=> 8-Amino-7-(carboxyamino)nonanoate (R12933, EC 6.3.3.3). Catalysed by dethiobiotin synthetase: bioD.
- 3-Hydroxypimeloyl-CoA <=> 3-Oxopimeloyl-CoA. 3-Hydroxypimeloyl-CoA + NAD+ <=> 3-Oxopimeloyl-CoA + NADH + H+ (R05305, EC 1.1.1.35). Catalysed by 3-hydroxyacyl-CoA dehydrogenase / enoyl-CoA hydratase / 3-hydroxybutyryl-CoA epimerase: fadJ; 3-hydroxyacyl-CoA dehydrogenase / enoyl-CoA hydratase / 3-hydroxybutyryl-CoA epimerase / enoyl-CoA isomerase: fadB.
- 3-Oxopimeloyl-CoA <=> Glutaryl-CoA. 3-Oxopimeloyl-CoA + CoA <=> Glutaryl-CoA + Acetyl-CoA (R05586, EC 2.3.1.16). Catalysed by acetyl-CoA acyltransferase: fadI, fadA.
- Biotin <=> Biotinyl-5'-AMP. ATP + Biotin <=> Diphosphate + Biotinyl-5'-AMP (R01074, EC 6.3.4.15). Catalysed by BirA family transcriptional regulator, biotin operon repressor / biotin---[acetyl-CoA-carboxylase] ligase: birA (V6C41_09355).
- Biotinyl-5'-AMP <=> Holo-[carboxylase]. Biotinyl-5'-AMP + Apo-[carboxylase] <=> AMP + Holo-[carboxylase] (R05145, EC 6.3.4.15). Catalysed by BirA family transcriptional regulator, biotin operon repressor / biotin---[acetyl-CoA-carboxylase] ligase: birA.
- (S)-Allantoin <=> (R)(-)-Allantoin (R03925, EC 5.1.99.3). Catalysed by allantoin racemase: hpxA (V6C41_03120).
- Allantoate <=> (S)-Ureidoglycine. Allantoate + H2O <=> (S)-Ureidoglycine + Ammonia + CO2 (R02423, EC 3.5.3.9). Catalysed by allantoate deiminase: hpxK (V6C41_03060).
- Urea <=> Urea-1-carboxylate. ATP + Urea + HCO3- <=> ADP + Orthophosphate + Urea-1-carboxylate (R00774, EC 6.3.4.6). Catalysed by urea/guanidine carboxylase: uca (V6C41_08660).
- Urea-1-carboxylate <=> CO2. Urea-1-carboxylate + H2O <=> 2 CO2 + 2 Ammonia (R00005, EC 3.5.1.54). Catalysed by allophanate hydrolase: atzF (V6C41_03135).
- HCO3- <=> CO2. HCO3- + H+ <=> CO2 + H2O (R10092, EC 4.2.1.1). Catalysed by carbonic anhydrase: V6C41_01805, can (V6C41_02390).
- (S)-Ureidoglycine <=> Glycine. (S)-Ureidoglycine + Glyoxylate <=> Glycine + Oxalureate (R10908, EC 2.6.1.112). Catalysed by (S)-ureidoglycine---glyoxylate transaminase: V6C41_03065.
- Maltose <=> D-Glucose. Maltose + H2O <=> 2 D-Glucose (R00028, EC 3.2.1.20). Catalysed by alpha-glucosidase: V6C41_20920.
- Maltose <=> D-Glucose. Amylose + n D-Glucose <=> n Maltose (R05196, EC 2.4.1.25). Catalysed by 4-alpha-glucanotransferase: malQ.
- Tetrahydrobiopterin <=> 7,8-Dihydrobiopterin. Tetrahydrobiopterin + NADP+ <=> 7,8-Dihydrobiopterin + NADPH + H+ (R11765, EC 1.5.1.3). Catalysed by dihydrofolate reductase: folA.
- O-Acetyl-L-serine <=> S-Sulfo-L-cysteine. O-Acetyl-L-serine + Thiosulfate <=> S-Sulfo-L-cysteine + Acetate (R03132, EC 2.5.1.144). Catalysed by S-sulfo-L-cysteine synthase (O-acetyl-L-serine-dependent): cysM (V6C41_12145).
- Naringenin <=> Naringenin 7-O-beta-D-glucoside. Naringenin 7-O-beta-D-glucoside + H2O <=> Naringenin + beta-D-Glucose (R13081, EC 3.2.1.21). Catalysed by beta-glucosidase: V6C41_12545, V6C41_16570, bglX.
- Tyramine <=> 4-Hydroxyphenylacetaldehyde. Tyramine + H2O + Oxygen <=> 4-Hydroxyphenylacetaldehyde + Ammonia + Hydrogen peroxide (R02382, EC 1.4.3.-). Catalysed by tyramine oxidase subunit B: V6C41_16430.
- (S)-4-Hydroxymandelonitrile <=> Dhurrin. Dhurrin + H2O <=> (S)-4-Hydroxymandelonitrile + beta-D-Glucose (R10035, EC 3.2.1.21). Catalysed by beta-glucosidase: V6C41_12545, V6C41_16570, bglX.
- Reduced FMN <=> FMN. Reduced FMN + NADP+ <=> FMN + NADPH + H+ (R05706, EC 1.5.1.38, 1.5.1.39). Catalysed by FMN reductase: ssuE; FMN reductase [NAD(P)H]: V6C41_10070.
- L-Ribulose 5-phosphate <=> L-Ribulose. ATP + L-Ribulose <=> ADP + L-Ribulose 5-phosphate (R02439, EC 2.7.1.16). Catalysed by L-ribulokinase: V6C41_18420.
- S-(Hydroxymethyl)glutathione <=> S-Formylglutathione. S-(Hydroxymethyl)glutathione + NAD+ <=> S-Formylglutathione + NADH + H+ (R06983, EC 1.1.1.284). Catalysed by S-(hydroxymethyl)glutathione dehydrogenase / alcohol dehydrogenase: V6C41_17205.
- S-Formylglutathione <=> Formate. S-Formylglutathione + H2O <=> Formate + Glutathione (R00527, EC 3.1.2.12). Catalysed by S-formylglutathione hydrolase: fghA (V6C41_17200).
- Molybdoenzyme molybdenum cofactor <=> Guanylyl molybdenum cofactor. Molybdoenzyme molybdenum cofactor + GTP <=> Guanylyl molybdenum cofactor + Diphosphate (R11581, EC 2.7.7.77). Catalysed by molybdenum cofactor guanylyltransferase: mobA (V6C41_07910).
- Dopamine <=> 3,4-Dihydroxyphenylacetaldehyde. Dopamine + H2O + Oxygen <=> 3,4-Dihydroxyphenylacetaldehyde + Ammonia + Hydrogen peroxide (R04300, EC 1.4.3.-). Catalysed by tyramine oxidase subunit B: V6C41_16430.
- 5-Oxoproline <=> L-Glutamate. ATP + 5-Oxoproline + 2 H2O <=> ADP + Orthophosphate + L-Glutamate (R00251, EC 3.5.2.9). Catalysed by 5-oxoprolinase (ATP-hydrolysing) subunit A: pxpA (V6C41_14185), V6C41_16860; 5-oxoprolinase (ATP-hydrolysing) subunit B: pxpB (V6C41_14175); 5-oxoprolinase (ATP-hydrolysing) subunit C: pxpC (V6C41_14180).
- Propanoate <=> Propanoyl-CoA. ATP + Propanoate + CoA <=> AMP + Diphosphate + Propanoyl-CoA (R00925, EC 6.2.1.1). Catalysed by acetyl-CoA synthetase: acs.
- Propanoate <=> Propanoyl phosphate. ATP + Propanoate <=> ADP + Propanoyl phosphate (R01353, EC 2.7.2.1). Catalysed by acetate kinase: ackA.
- Propanoate <=> Acrylic acid. Propanoate + NAD+ <=> Acrylic acid + NADH + H+ (R13136, EC 1.3.1.125). Catalysed by acrylate reductase: V6C41_01530.
- D-Tagatose 6-phosphate <=> D-Tagatose 1,6-bisphosphate. D-Tagatose 6-phosphate + ATP <=> D-Tagatose 1,6-bisphosphate + ADP (R03236, EC 2.7.1.11). Catalysed by 6-phosphofructokinase 1: pfkA.
- D-Tagatose 6-phosphate <=> D-Tagatose 1,6-bisphosphate. CTP + D-Tagatose 6-phosphate <=> CDP + D-Tagatose 1,6-bisphosphate (R03237, EC 2.7.1.11). Catalysed by 6-phosphofructokinase 1: pfkA.
- D-Tagatose 6-phosphate <=> D-Tagatose 1,6-bisphosphate. UTP + D-Tagatose 6-phosphate <=> UDP + D-Tagatose 1,6-bisphosphate (R03238, EC 2.7.1.11). Catalysed by 6-phosphofructokinase 1: pfkA.
- D-Tagatose 6-phosphate <=> D-Tagatose 1,6-bisphosphate. ITP + D-Tagatose 6-phosphate <=> IDP + D-Tagatose 1,6-bisphosphate (R03239, EC 2.7.1.11). Catalysed by 6-phosphofructokinase 1: pfkA.
- myo-Inositol 4-phosphate <=> myo-Inositol. myo-Inositol 4-phosphate + H2O <=> myo-Inositol + Orthophosphate (R01186, EC 3.1.3.25). Catalysed by myo-inositol-1(or 4)-monophosphatase: suhB, V6C41_18655.
- Agmatine <=> N-Carbamoylputrescine. Agmatine + H2O <=> N-Carbamoylputrescine + Ammonia (R01416, EC 3.5.3.12). Catalysed by agmatine deiminase: aguA (V6C41_07110).
- N-Carbamoylputrescine <=> Putrescine. N-Carbamoylputrescine + H2O <=> Putrescine + CO2 + Ammonia (R01152, EC 3.5.1.53). Catalysed by N-carbamoylputrescine amidase: aguB (V6C41_07115).
- 4-Aminobutyraldehyde <=> 4-Aminobutanoate. 4-Aminobutyraldehyde + NAD+ + H2O <=> 4-Aminobutanoate + NADH + H+ (R02549, EC 1.2.1.19). Catalysed by aminobutyraldehyde dehydrogenase: patD.
- Putrescine <=> N-Acetylputrescine. Acetyl-CoA + Putrescine <=> CoA + N-Acetylputrescine (R01154, EC 2.3.1.57). Catalysed by diamine N-acetyltransferase: speG (V6C41_13740).
- Putrescine <=> 4-Aminobutyraldehyde. Putrescine + 2-Oxoglutarate <=> 4-Aminobutyraldehyde + L-Glutamate (R01155, EC 2.6.1.82). Catalysed by putrescine aminotransferase: ygjG.
- 3,4-Dihydroxymandelaldehyde <=> 3,4-Dihydroxyphenylethyleneglycol. 3,4-Dihydroxyphenylethyleneglycol + NAD+ <=> 3,4-Dihydroxymandelaldehyde + NADH + H+ (R04880, EC 1.1.1.1). Catalysed by S-(hydroxymethyl)glutathione dehydrogenase / alcohol dehydrogenase: V6C41_17205; acetaldehyde dehydrogenase / alcohol dehydrogenase: adhE; alcohol dehydrogenase: yiaY (V6C41_19845).
- Creatinine <=> N-Methylhydantoin. Creatinine + H2O <=> N-Methylhydantoin + Ammonia (R02922, EC 3.5.4.21). Catalysed by cytosine/creatinine deaminase: codA.
- L-Glutamate 5-semialdehyde <=> L-Glutamate. L-Glutamate 5-semialdehyde + NAD+ + H2O <=> L-Glutamate + NADH + H+ (R00245, EC 1.2.1.88). Catalysed by RHH-type transcriptional regulator, proline utilization regulon repressor / proline dehydrogenase / delta 1-pyrroline-5-carboxylate dehydrogenase: putA.
- 3'-Phosphoadenylyl sulfate <=> Adenylyl sulfate. 3'-Phosphoadenylyl sulfate + H2O <=> Adenylyl sulfate + Orthophosphate (R00508, EC 3.1.3.7). Catalysed by 3'(2'), 5'-bisphosphate nucleotidase: cysQ (V6C41_03595).
- D-Galactose <=> D-Tagatose (R13545, EC 5.3.1.4). Catalysed by L-arabinose isomerase: araA.
- Lactose <=> alpha-D-Glucose + D-Galactose. Lactose + H2O <=> alpha-D-Glucose + D-Galactose (R01678, EC 3.2.1.23). Catalysed by beta-galactosidase: V6C41_15670.
- Raffinose <=> Sucrose. Raffinose + H2O <=> D-Galactose + Sucrose (R01103, EC 3.2.1.22). Catalysed by alpha-galactosidase: V6C41_16140.
- Raffinose <=> Melibiose. Raffinose + H2O <=> Melibiose + D-Fructose (R02410, EC 3.2.1.26). Catalysed by beta-fructofuranosidase: V6C41_10105.
- Melibiose <=> D-Glucose. Melibiose + H2O <=> D-Galactose + D-Glucose (R01101, EC 3.2.1.22). Catalysed by alpha-galactosidase: V6C41_16140.
- Stachyose <=> D-Gal alpha 1->6D-Gal alpha 1->6D-Glucose. Stachyose + H2O <=> D-Gal alpha 1->6D-Gal alpha 1->6D-Glucose + D-Fructose (R03635, EC 3.2.1.26). Catalysed by beta-fructofuranosidase: V6C41_10105.
- D-Gal alpha 1->6D-Gal alpha 1->6D-Glucose <=> D-Galactose. D-Gal alpha 1->6D-Gal alpha 1->6D-Glucose + H2O <=> D-Galactose + Melibiose (R05549, EC 3.2.1.22). Catalysed by alpha-galactosidase: V6C41_16140.
- Raffinose <=> Stachyose. Stachyose + H2O <=> Raffinose + D-Galactose (R03634, EC 3.2.1.22). Catalysed by alpha-galactosidase: V6C41_16140.
- sn-Glycerol 3-phosphate <=> Glycerone phosphate. sn-Glycerol 3-phosphate + NAD+ <=> Glycerone phosphate + NADH + H+ (R00842, EC 1.1.1.94). Catalysed by glycerol-3-phosphate dehydrogenase (NAD(P)+): gpsA (V6C41_08100).
- sn-Glycerol 3-phosphate <=> Glycerone phosphate. sn-Glycerol 3-phosphate + NADP+ <=> Glycerone phosphate + NADPH + H+ (R00844, EC 1.1.1.94). Catalysed by glycerol-3-phosphate dehydrogenase (NAD(P)+): gpsA.
- sn-Glycerol 3-phosphate <=> Glycerol. ATP + Glycerol <=> ADP + sn-Glycerol 3-phosphate (R00847, EC 2.7.1.30). Catalysed by glycerol kinase: glpK (V6C41_06925), V6C41_10475.
- sn-Glycerol 3-phosphate <=> Glycerone phosphate. sn-Glycerol 3-phosphate + FAD <=> Glycerone phosphate + FADH2 (R00848, EC 1.1.5.3). Catalysed by glycerol-3-phosphate dehydrogenase: glpD (V6C41_06325), glpA (V6C41_06420); glycerol-3-phosphate dehydrogenase subunit B: glpB (V6C41_06415).
- sn-Glycerol 3-phosphate <=> 1-Acyl-sn-glycerol 3-phosphate. Acyl phosphate + sn-Glycerol 3-phosphate <=> 1-Acyl-sn-glycerol 3-phosphate + Orthophosphate (R12241, EC 2.3.1.275). Catalysed by acyl phosphate:glycerol-3-phosphate acyltransferase: plsY (V6C41_03530).
- 1-Organyl-2-lyso-sn-glycero-3-phosphocholine <=> 1-Radyl-2-acyl-sn-glycero-3-phosphocholine. 1-Radyl-2-acyl-sn-glycero-3-phosphocholine + H2O <=> 1-Organyl-2-lyso-sn-glycero-3-phosphocholine + Carboxylate (R07387, EC 3.1.1.4). Catalysed by phospholipase A1/A2: pldA.
- 1,2-Diacyl-sn-glycerol <=> Phosphatidate. ATP + 1,2-Diacyl-sn-glycerol <=> ADP + Phosphatidate (R02240, EC 2.7.1.107). Catalysed by diacylglycerol kinase (ATP): V6C41_10985.
- N-Acetyl-D-glucosamine 6-phosphate <=> N-Acetylmuramic acid 6-phosphate. (R)-Lactate + N-Acetyl-D-glucosamine 6-phosphate <=> N-Acetylmuramic acid 6-phosphate + H2O (R08555, EC 4.2.1.126). Catalysed by N-acetylmuramic acid 6-phosphate etherase: murQ (V6C41_02105).
- 3-(Methylthio)propanoate <=> 1,2-Dihydroxy-5-(methylthio)pent-1-en-3-one. 1,2-Dihydroxy-5-(methylthio)pent-1-en-3-one + Oxygen <=> 3-(Methylthio)propanoate + Formate + CO (R07363, EC 1.13.11.53). Catalysed by 1,2-dihydroxy-3-keto-5-methylthiopentene dioxygenase: V6C41_03030.
- 1-Aminocyclopropane-1-carboxylate <=> 2-Oxobutanoate. 1-Aminocyclopropane-1-carboxylate + H2O <=> 2-Oxobutanoate + Ammonia (R00997, EC 3.5.99.7). Catalysed by 1-aminocyclopropane-1-carboxylate deaminase: V6C41_10545.
- Phytic acid <=> Inositol 1,2,3,5,6-pentakisphosphate. Phytic acid + H2O <=> Inositol 1,2,3,5,6-pentakisphosphate + Orthophosphate (R03372, EC 3.1.3.26). Catalysed by 4-phytase / acid phosphatase: V6C41_07755.
- Lactosylceramide <=> Globotriaosylceramide. H2O + Globotriaosylceramide <=> D-Galactose + Lactosylceramide (R05961, EC 3.2.1.22). Catalysed by alpha-galactosidase: V6C41_16140.
- Pectate <=> 4-(4-Deoxy-alpha-D-gluc-4-enuronosyl)-D-galacturonate. Pectate <=> 4-(4-Deoxy-alpha-D-gluc-4-enuronosyl)-D-galacturonate + Pectate (R02361, EC 4.2.2.2, 4.2.2.9). Catalysed by pectate lyase: pelE2 (V6C41_02050), V6C41_02055, pelC (V6C41_06105), pelB (V6C41_06110); pectate disaccharide-lyase: pelX (V6C41_09215).
- 4-(4-Deoxy-alpha-D-gluc-4-enuronosyl)-D-galacturonate <=> 5-Dehydro-4-deoxy-D-glucuronate. 4-(4-Deoxy-alpha-D-gluc-4-enuronosyl)-D-galacturonate <=> 2 5-Dehydro-4-deoxy-D-glucuronate (R04382, EC 4.2.2.6). Catalysed by oligogalacturonide lyase: ogl (V6C41_19290).
- 5-Dehydro-4-deoxy-D-glucuronate <=> (4S)-4,6-Dihydroxy-2,5-dioxohexanoate (R04383, EC 5.3.1.17). Catalysed by 4-deoxy-L-threo-5-hexosulose-uronate ketol-isomerase: kduI (V6C41_19160).
- Digalacturonate <=> 4-Deoxy-L-threo-hex-4-enopyranuronate. Digalacturonate <=> 4-Deoxy-L-threo-hex-4-enopyranuronate + D-Galacturonate (R13198, EC 4.2.2.6). Catalysed by oligogalacturonide lyase: ogl.
- 4-Deoxy-L-threo-hex-4-enopyranuronate <=> 5-Dehydro-4-deoxy-D-glucuronate (R13196, EC 4.2.99.25). Catalysed by unsaturated pyranuronate lyase: V6C41_19155.
- CDP-diacylglycerol <=> Phosphatidylglycerophosphate. CDP-diacylglycerol + sn-Glycerol 3-phosphate <=> CMP + Phosphatidylglycerophosphate (R01801, EC 2.7.8.5). Catalysed by CDP-diacylglycerol---glycerol-3-phosphate 3-phosphatidyltransferase: pgsA (V6C41_00285).
- Phosphatidylglycerophosphate <=> Phosphatidylglycerol. Phosphatidylglycerophosphate + H2O <=> Phosphatidylglycerol + Orthophosphate (R02029, EC 3.1.3.27). Catalysed by phosphatidylglycerophosphatase A: pgpA (V6C41_13310); phosphatidylglycerophosphatase B: pgpB (V6C41_20510).
- Cardiolipin <=> Phosphatidylglycerol. 2 Phosphatidylglycerol <=> Cardiolipin + Glycerol (R07390, EC 2.7.8.-). Catalysed by cardiolipin synthase A/B: clsB (V6C41_16675), cls (V6C41_18230).
- D-Glucose 6-phosphate <=> D-Glucose. ATP + D-Glucose <=> ADP + D-Glucose 6-phosphate (R00299, EC 2.7.1.2). Catalysed by glucokinase: glk.
- D-Glucose 6-phosphate <=> D-Fructose 6-phosphate (R00771, EC 5.3.1.9). Catalysed by glucose-6-phosphate isomerase: pgi.
- D-Ornithine <=> 5-Amino-2-oxopentanoic acid. D-Ornithine + 2-Oxo acid <=> 5-Amino-2-oxopentanoic acid + D-Amino acid (R02459, EC 2.6.1.21). Catalysed by D-alanine transaminase: V6C41_01070, V6C41_14810.
- Lactosylceramide <=> Glucosylceramide. Lactosylceramide + H2O <=> Glucosylceramide + D-Galactose (R03355, EC 3.2.1.23). Catalysed by beta-galactosidase: V6C41_15670.
- Glutathione <=> Cys-Gly. Glutathione + H2O <=> Cys-Gly + L-Glutamate (R00494, EC 3.4.19.13). Catalysed by gamma-glutamyltranspeptidase / glutathione hydrolase: ggt (V6C41_00330), V6C41_05950.
- Cys-Gly <=> Glycine + L-Cysteine. Cys-Gly + H2O <=> L-Cysteine + Glycine (R00899, EC 3.4.11.1, 3.4.11.2, 3.4.11.23, 3.4.13.-). Catalysed by leucyl aminopeptidase: pepA (V6C41_10330); aminopeptidase N: pepN (V6C41_20785); dipeptidase D: pepD (V6C41_02990); PepB aminopeptidase: pepB (V6C41_01950).
- Glutathione <=> (5-L-Glutamyl)-L-amino acid. Glutathione + L-Amino acid <=> Cys-Gly + (5-L-Glutamyl)-L-amino acid (R01262, EC 2.3.2.2). Catalysed by gamma-glutamyltranspeptidase / glutathione hydrolase: ggt, V6C41_05950.
- Glutathione <=> R-S-Glutathione. RX + Glutathione <=> Halide + R-S-Glutathione (R03522, EC 2.5.1.18). Catalysed by glutathione S-transferase: V6C41_00805, V6C41_16765, V6C41_17265, V6C41_17470, V6C41_19680, V6C41_19740, gstA (V6C41_20525).
- R-S-Glutathione <=> R-S-Cysteinylglycine. R-S-Glutathione + H2O <=> R-S-Cysteinylglycine + L-Glutamate (R03916, EC 2.3.2.2). Catalysed by gamma-glutamyltranspeptidase / glutathione hydrolase: ggt, V6C41_05950.
- R-S-Cysteinylglycine <=> S-Substituted L-cysteine. R-S-Cysteinylglycine + H2O <=> S-Substituted L-cysteine + Glycine (R04951, EC 3.4.11.1, 3.4.11.2, 3.4.11.23, 3.4.13.-). Catalysed by leucyl aminopeptidase: pepA; aminopeptidase N: pepN; dipeptidase D: pepD; PepB aminopeptidase: pepB.
- Glutathione disulfide <=> Glutathione. 2 Glutathione + NADP+ <=> Glutathione disulfide + NADPH + H+ (R00115, EC 1.8.1.7). Catalysed by glutathione reductase (NADPH): gorA (V6C41_08830).
- Glutathione <=> 5-Oxoproline + Cys-Gly. Glutathione <=> Cys-Gly + 5-Oxoproline (R11861, EC 4.3.2.7). Catalysed by glutathione-specific gamma-glutamylcyclotransferase: V6C41_20160.
- Glutathione disulfide <=> Glutathione. Hydrogen peroxide + 2 Glutathione <=> Glutathione disulfide + 2 H2O (R00274, EC 1.11.1.9). Catalysed by glutathione peroxidase: V6C41_19810, V6C41_20860.
- Glutathione disulfide <=> Glutathione. 2 Glutathione + ROOH <=> Glutathione disulfide + H2O + ROH (R12578, EC 1.11.1.27). Catalysed by glutathione-dependent peroxiredoxin: V6C41_06850.
- Pyridoxal <=> Pyridoxal phosphate. Pyridoxal phosphate + H2O <=> Pyridoxal + Orthophosphate (R00173, EC 3.1.3.74). Catalysed by pyridoxal phosphatase: V6C41_14400; sugar-phosphatase / pyridoxal phosphatase: yigL.
- (R)-Malate <=> Pyruvate. (R)-Malate + NAD+ <=> Pyruvate + CO2 + NADH + H+ (R00215, EC 1.1.1.83). Catalysed by tartrate dehydrogenase/decarboxylase / D-malate dehydrogenase: V6C41_12330.
- (R,R)-Tartaric acid <=> Oxaloacetate. (R,R)-Tartaric acid <=> Oxaloacetate + H2O (R00339, EC 4.2.1.32). Catalysed by L(+)-tartrate dehydratase alpha subunit: ttdA (V6C41_07335); L(+)-tartrate dehydratase beta subunit: ttdB (V6C41_07340).
